One subsystem of Model Exported from COBRA Toolbox (emilpaulitz/PCM), a genome-scale metabolic model of an organism or community that the file does not name: 6 reactions and 13 genes.

reaction | equation | compartment | EC | gene rule | PMID
Chorismate pyruvate-lyase (amino-accepting) | Glutamine + Chorismate -> Pyruvate + Glutamate + H+, proton + Anthranilate | chloroplast | 4.1.3.27 | (ATSus_1_1G32880 and ATSus_1_2G28860 and At3g55870) or (ATSus_1_1G32880 and ATSus_1_2G28860 and At5g05730) or (ATSus_1_2G28860 and ATSus_1_5G56550 and At3g55870) or (ATSus_1_2G28860 and ATSus_1_5G56550 and At5g05730) | -
(1S,2R)-1-C-(indol-3-yl)glycerol 3-phosphate D-glyceraldehyde-3-phosphate-lyase | Indoleglycerol phosphate <-> 2 H+, proton + Glyceraldehyde 3-phosphate + Indole | chloroplast | 4.2.1.20, 4.1.2.8 | (ATSus_1_3G50380 and ATSus_1_4G34210) or (ATSus_1_3G50380 and ATSus_1_4G34240) or (ATSus_1_3G50380 and ATSus_1_4G34310) or (ATSus_1_3G50380 and ATSus_1_5G53530) | -
N-(5-Phospho-beta-D-ribosyl)anthranilate ketol-isomerase | 3 H+, proton + N-(5-Phospho-D-ribosyl)anthranilate -> 1-(2-Carboxyphenylamino)-1-deoxy-D-ribulose 5-phosphate | chloroplast | 5.3.1.24 | ATSus_1_1G36210 or ATSus_1_5G14340 | -
1-(2-Carboxyphenylamino)-1-deoxy-D-ribulose-5-phosphate carboxy-lyase(cyclizing) | 1-(2-Carboxyphenylamino)-1-deoxy-D-ribulose 5-phosphate -> H2O, water + CO2, carbon dioxide + Indoleglycerol phosphate | chloroplast | 4.1.1.48 | - | -
L-serine hydro-lyase (adding indole; L-tryptophan-forming) | Serine + Indole -> H2O, water + L-Tryptophan | chloroplast | 4.2.1.20 | (ATSus_1_3G50380 and ATSus_1_4G34210) or (ATSus_1_3G50380 and ATSus_1_4G34240) or (ATSus_1_3G50380 and ATSus_1_4G34310) or (ATSus_1_3G50380 and ATSus_1_5G53530) | -
N-(5-Phospho-D-ribosyl)anthranilate:pyrophosphate phosphoribosyl-transferase | Diphosphate, Pyrophosphate + N-(5-Phospho-D-ribosyl)anthranilate <-> Anthranilate + 5-Phosphoribosyl 1-pyrophosphate | chloroplast | 2.4.2.18 | ATSus_1_5G25540 | -

Subsystem: MetaCyc:L-tryptophan biosynthesis